One subsystem of Path2Models BMID000000140670, a genome-scale metabolic model of Salmonella gallinarum (strain 287/91 / NCTC 13346): 43 reactions and 14 genes.
The model assigns no subsystems; reactions are grouped by the KEGG pathway of their KEGG reaction, so a group may be only a fragment of its pathway. Arrows are two-way because the pipeline did not curate directions.

1. R07765, EC 1.3.1.93
   H(+) + NADH(2-) + (2E)-Octadecenoyl-[acp] <-> Octadecanoyl-[acyl-carrier protein] + NAD(+)  (intracellular)
   Genes: SG1414
   KEGG R07765

2. Hexadecanoyl-[acyl-carrier protein]:malonyl-CoA C-acyltransferase(decarboxylating, oxoacyl- and enoyl-reducing), EC 1.3.1.9, 2.3.1.86
   H(+) + NADH(2-) + trans-Hexadec-2-enoyl-[acp] <-> NAD(+) + palmitoyl-[acyl-carrier protein]  (intracellular)
   Genes: SG1414
   KEGG R04969

3. R07762, EC 2.3.1.179, 2.3.1.199, 2.3.1.41
   CO(2) + 3-Oxostearoyl-[acp] + holo-[acyl-carrier protein] <-> carboxyacetyl-[acyl-carrier protein] + palmitoyl-[acyl-carrier protein]  (intracellular)
   Genes: SG1925 or SG2408
   KEGG R07762

4. Hexadecanoyl-[acyl-carrier protein:malonyl-CoA C-acyltransferase(decarboxylating, oxoacyl- and enoyl-reducing and thioester-hydrolysing), EC 1.3.1.10, 2.3.1.85
   H(+) + trans-Hexadec-2-enoyl-[acp] + NADPH <-> NADP(+) + palmitoyl-[acyl-carrier protein]  (intracellular)
   Genes: SG1414
   KEGG R04970

5. R07763, EC 1.1.1.100
   H(+) + 3-Oxostearoyl-[acp] + NADPH <-> 3-Hydroxyoctadecanoyl-[acp] + NADP(+)  (intracellular)
   Genes: SG1927
   KEGG R07763

6. R07764, EC 4.2.1.134
   H2O + (2E)-Octadecenoyl-[acp] <-> 3-Hydroxyoctadecanoyl-[acp]  (intracellular)
   Genes: SG0231
   KEGG R07764

7. (3R)-3-Hydroxypalmitoyl-[acyl-carrier-protein]:NADP+ oxidoreductase, EC 1.1.1.100, 2.3.1.85, 2.3.1.86
   H(+) + 3-oxopalmitoyl-[acyl-carrier protein] + NADPH <-> (3R)-3-Hydroxypalmitoyl-[acyl-carrier protein] + NADP(+)  (intracellular)
   Genes: SG1927
   KEGG R04543

8. (3R)-3-Hydroxypalmitoyl-[acyl-carrier-protein] hydro-lyase, EC 2.3.1.85, 2.3.1.86, 4.2.1.59, 4.2.1.61
   H2O + trans-Hexadec-2-enoyl-[acp] <-> (3R)-3-Hydroxypalmitoyl-[acyl-carrier protein]  (intracellular)
   Genes: SG0231 or SG0957
   KEGG R04544

9. (3R)-3-Hydroxytetradecanoyl-[acyl-carrier-protein]:NADP+ oxidoreductase, EC 1.1.1.100, 2.3.1.85, 2.3.1.86
   H(+) + 3-Oxotetradecanoyl-[acp] + NADPH <-> (3R)-3-Hydroxytetradecanoyl-[acyl-carrier protein] + NADP(+)  (intracellular)
   Genes: SG1927
   KEGG R04566

10. (3R)-3-Hydroxypalmitoyl-[acyl-carrier-protein] hydro-lyase, EC 2.3.1.85, 2.3.1.86, 4.2.1.59, 4.2.1.61
   H2O + trans-Tetradec-2-enoyl-[acp] <-> (3R)-3-Hydroxytetradecanoyl-[acyl-carrier protein]  (intracellular)
   Genes: SG0231 or SG0957
   KEGG R04568

11. (3R)-3-Hydroxydodecanoyl-[acyl-carrier-protein]:NADP+ oxidoreductase, EC 1.1.1.100, 2.3.1.85, 2.3.1.86
   H(+) + 3-Oxododecanoyl-[acp] + NADPH <-> (R)-3-Hydroxydodecanoyl-[acp] + NADP(+)  (intracellular)
   Genes: SG1927
   KEGG R04964

12. (3R)-3-Hydroxybutanoyl-[acyl-carrier-protein] hydro-lyase, EC 2.3.1.85, 2.3.1.86, 4.2.1.58, 4.2.1.59, 4.2.1.60, 4.2.1.61
   H2O + trans-Dodec-2-enoyl-[acp] <-> (R)-3-Hydroxydodecanoyl-[acp]  (intracellular)
   Genes: SG0231 or SG0957
   KEGG R04965

13. (3R)-3-Hydroxydecanoyl-[acyl-carrier-protein]:NADP+ oxidoreductase, EC 1.1.1.100, 2.3.1.85, 2.3.1.86
   H(+) + 3-Oxodecanoyl-[acp] + NADPH <-> (3R)-3-Hydroxydecanoyl-[acyl-carrier protein] + NADP(+)  (intracellular)
   Genes: SG1927
   KEGG R04534

14. (3R)-3-Hydroxybutanoyl-[acyl-carrier-protein] hydro-lyase, EC 2.3.1.85, 2.3.1.86, 4.2.1.58, 4.2.1.59, 4.2.1.60, 4.2.1.61
   H2O + trans-Dec-2-enoyl-[acp] <-> (3R)-3-Hydroxydecanoyl-[acyl-carrier protein]  (intracellular)
   Genes: SG0231 or SG0957
   KEGG R04535

15. (3R)-3-Hydroxyoctanoyl-[acyl-carrier-protein]:NADP+ oxidoreductase, EC 1.1.1.100, 2.3.1.85, 2.3.1.86
   H(+) + 3-Oxooctanoyl-[acp] + NADPH <-> (3R)-3-Hydroxyoctanoyl-[acyl-carrier protein] + NADP(+)  (intracellular)
   Genes: SG1927
   KEGG R04536

16. (3R)-3-Hydroxybutanoyl-[acyl-carrier-protein] hydro-lyase, EC 2.3.1.85, 2.3.1.86, 4.2.1.58, 4.2.1.59, 4.2.1.61
   H2O + trans-Oct-2-enoyl-[acp] <-> (3R)-3-Hydroxyoctanoyl-[acyl-carrier protein]  (intracellular)
   Genes: SG0231 or SG0957
   KEGG R04537

17. (3R)-3-Hydroxyhexanoyl-[acyl-carrier-protein]:NADP+ oxidoreductase, EC 1.1.1.100, 2.3.1.85, 2.3.1.86
   H(+) + 3-Oxohexanoyl-[acp] + NADPH <-> (R)-3-Hydroxyhexanoyl-[acp] + NADP(+)  (intracellular)
   Genes: SG1927
   KEGG R04953

18. (3R)-3-Hydroxybutanoyl-[acyl-carrier-protein] hydro-lyase, EC 2.3.1.85, 2.3.1.86, 4.2.1.58, 4.2.1.59
   H2O + trans-Hex-2-enoyl-[acp] <-> (R)-3-Hydroxyhexanoyl-[acp]  (intracellular)
   Genes: SG0231 or SG0957
   KEGG R04954

19. (3R)-3-Hydroxybutanoyl-[acyl-carrier protein]:NADP+ oxidoreductase, EC 1.1.1.100, 2.3.1.85, 2.3.1.86
   H(+) + acetoacetyl-[acyl-carrier protein] + NADPH <-> NADP(+) + (3R)-3-Hydroxybutanoyl-[acyl-carrier protein]  (intracellular)
   Genes: SG1927
   KEGG R04533

20. (3R)-3-Hydroxybutanoyl-[acyl-carrier-protein] hydro-lyase, EC 4.2.1.58, 4.2.1.59
   H2O + But-2-enoyl-[acyl-carrier protein] <-> (3R)-3-Hydroxybutanoyl-[acyl-carrier protein]  (intracellular)
   Genes: SG0231 or SG0957
   KEGG R04428

21. Tetradecanoyl-[acyl-carrier protein]:malonyl-CoA C-acyltransferase(decarboxylating, oxoacyl- and enoyl-reducing and thioester-hydrolysing), EC 1.3.1.10, 2.3.1.85
   H(+) + trans-Tetradec-2-enoyl-[acp] + NADPH <-> NADP(+) + myristoyl-[acyl-carrier protein]  (intracellular)
   Genes: SG1414
   KEGG R04967

22. Tetradecanoyl-[acyl-carrier protein]:malonyl-[acyl-carrier-protein] C-acyltransferase (decarboxylating), EC 2.3.1.179, 2.3.1.180, 2.3.1.41, 2.3.1.85, 2.3.1.86
   CO(2) + 3-oxopalmitoyl-[acyl-carrier protein] + holo-[acyl-carrier protein] <-> carboxyacetyl-[acyl-carrier protein] + myristoyl-[acyl-carrier protein]  (intracellular)
   Genes: SG1925 or SG2408
   KEGG R04968

23. Acyl-[acyl-carrier-protein]:malonyl-[acyl-carrier-protein] C-acyltransferase (decarboxylating), EC 2.3.1.179, 2.3.1.180, 2.3.1.41, 2.3.1.85, 2.3.1.86
   acetyl-[acyl-carrier protein] + carboxyacetyl-[acyl-carrier protein] <-> acetoacetyl-[acyl-carrier protein] + CO(2) + holo-[acyl-carrier protein]  (intracellular)
   Genes: SG1929 or SG2408 or SG1925
   KEGG R04355

24. acetyl-CoA:[acyl-carrier-protein] S-acetyltransferase, EC 2.3.1.179, 2.3.1.180, 2.3.1.38, 2.3.1.41, 2.3.1.85, 2.3.1.86
   CoA + acetyl-[acyl-carrier protein] <-> acetyl-CoA(4-) + holo-[acyl-carrier protein]  (intracellular)
   Genes: SG1929
   KEGG R01624

25. dodecanoyl-[acyl-carrier-protein]:malonyl-[acyl-carrier-protein] C-acyltransferase (decarboxylating), EC 2.3.1.179, 2.3.1.180, 2.3.1.41, 2.3.1.85, 2.3.1.86
   CO(2) + 3-Oxotetradecanoyl-[acp] + holo-[acyl-carrier protein] <-> carboxyacetyl-[acyl-carrier protein] + a dodecanoyl-[acp]  (intracellular)
   Genes: SG1925 or SG2408
   KEGG R04726

26. Dodecanoyl-[acyl-carrier protein]:malonyl-CoA C-acyltransferase(decarboxylating, oxoacyl- and enoyl-reducing), EC 1.3.1.9, 2.3.1.86
   H(+) + NADH(2-) + trans-Dodec-2-enoyl-[acp] <-> a dodecanoyl-[acp] + NAD(+)  (intracellular)
   Genes: SG1414
   KEGG R04724

27. Dodecanoyl-[acyl-carrier protein]: malonyl-CoA C-acyltransferase(decarboxylating, oxoacyl- and enoyl-reducing and thioester-hydrolysing), EC 1.3.1.10, 2.3.1.85
   H(+) + trans-Dodec-2-enoyl-[acp] + NADPH <-> NADP(+) + a dodecanoyl-[acp]  (intracellular)
   Genes: SG1414
   KEGG R04725

28. Decanoyl-[acyl-carrier protein]:malonyl-CoA C-acyltransferase(decarboxylating, oxoacyl- and enoyl-reducing and thioester-hydrolysing), EC 1.3.1.10, 2.3.1.85
   H(+) + trans-Dec-2-enoyl-[acp] + NADPH <-> decanoyl-[acyl-carrier protein] + NADP(+)  (intracellular)
   Genes: SG1414
   KEGG R04962

29. Decanoyl-[acyl-carrier protein]:malonyl-[acyl-carrier-protein] C-acyltransferase (decarboxylating), EC 2.3.1.179, 2.3.1.180, 2.3.1.41, 2.3.1.85, 2.3.1.86
   CO(2) + 3-Oxododecanoyl-[acp] + holo-[acyl-carrier protein] <-> decanoyl-[acyl-carrier protein] + carboxyacetyl-[acyl-carrier protein]  (intracellular)
   Genes: SG1925 or SG2408
   KEGG R04963

30. Decanoyl-[acyl-carrier protein]:malonyl-CoA C-acyltransferase(decarboxylating, oxoacyl- and enoyl-reducing), EC 1.3.1.9, 2.3.1.86
   H(+) + NADH(2-) + trans-Dec-2-enoyl-[acp] <-> decanoyl-[acyl-carrier protein] + NAD(+)  (intracellular)
   Genes: SG1414
   KEGG R04961

31. Tetradecanoyl-[acyl-carrier protein]:malonyl-CoA C-acyltransferase(decarboxylating, oxoacyl- and enoyl-reducing), EC 1.3.1.9, 2.3.1.86
   H(+) + NADH(2-) + trans-Tetradec-2-enoyl-[acp] <-> myristoyl-[acyl-carrier protein] + NAD(+)  (intracellular)
   Genes: SG1414
   KEGG R04966

32. Octanoyl-[acyl-carrier protein]:malonyl-CoA C-acyltransferase(decarboxylating, oxoacyl- and enoyl-reducing), EC 1.3.1.9, 2.3.1.86
   H(+) + NADH(2-) + trans-Oct-2-enoyl-[acp] <-> NAD(+) + octanoyl-[acyl-carrier protein]  (intracellular)
   Genes: SG1414
   KEGG R04958

33. Hexanoyl-[acyl-carrier protein]:malonyl-CoA C-acyltransferase(decarboxylating, oxoacyl- and enoyl-reducing), EC 1.3.1.9, 2.3.1.86
   H(+) + NADH(2-) + trans-Hex-2-enoyl-[acp] <-> Hexanoyl-[acp] + NAD(+)  (intracellular)
   Genes: SG1414
   KEGG R04955

34. hexanoyl-[acyl-carrier protein]:malonyl-[acyl-carrier-protein] C-acyltransferase (decarboxylating), EC 2.3.1.179, 2.3.1.180, 2.3.1.41, 2.3.1.85, 2.3.1.86
   CO(2) + 3-Oxooctanoyl-[acp] + holo-[acyl-carrier protein] <-> carboxyacetyl-[acyl-carrier protein] + Hexanoyl-[acp]  (intracellular)
   Genes: SG1925 or SG2408
   KEGG R04957

35. Hexanoyl-[acyl-carrier protein]:oxoacyl- and enoyl-reducing and thioester-hydrolysing), EC 1.3.1.10, 2.3.1.85
   H(+) + trans-Hex-2-enoyl-[acp] + NADPH <-> Hexanoyl-[acp] + NADP(+)  (intracellular)
   Genes: SG1414
   KEGG R04956

36. Octanoyl-[acyl-carrier protein]:malonyl-CoA C-acyltransferase(decarboxylating, oxoacyl- and enoyl-reducing and thioester-hydrolysing), EC 1.3.1.10, 2.3.1.85
   H(+) + trans-Oct-2-enoyl-[acp] + NADPH <-> NADP(+) + octanoyl-[acyl-carrier protein]  (intracellular)
   Genes: SG1414
   KEGG R04959

37. Butyryl-[acyl-carrier protein]:malonyl-CoA C-acyltransferase(decarboxylating, oxoacyl- and enoyl-reducing and thioester-hydrolysing), EC 1.3.1.10
   H(+) + But-2-enoyl-[acyl-carrier protein] + NADPH <-> Butyryl-[acp] + NADP(+)  (intracellular)
   Genes: SG1414
   KEGG R04430

38. butyryl-[acyl-carrier protein]:malonyl-[acyl-carrier-protein] C-acyltransferase (decarboxylating), EC 2.3.1.179, 2.3.1.180, 2.3.1.41, 2.3.1.85, 2.3.1.86
   CO(2) + 3-Oxohexanoyl-[acp] + holo-[acyl-carrier protein] <-> carboxyacetyl-[acyl-carrier protein] + Butyryl-[acp]  (intracellular)
   Genes: SG1925 or SG2408
   KEGG R04952

39. Butyryl-[acyl-carrier protein]:malonyl-CoA C-acyltransferase(decarboxylating, oxoacyl- and enoyl-reducing), EC 1.3.1.9, 2.3.1.86
   H(+) + NADH(2-) + But-2-enoyl-[acyl-carrier protein] <-> Butyryl-[acp] + NAD(+)  (intracellular)
   Genes: SG1414
   KEGG R04429

40. Octanoyl-[acyl-carrier protein]:malonyl-[acyl-carrier-protein] C-acyltransferase (decarboxylating), EC 2.3.1.179, 2.3.1.180, 2.3.1.41, 2.3.1.85, 2.3.1.86
   CO(2) + 3-Oxodecanoyl-[acp] + holo-[acyl-carrier protein] <-> carboxyacetyl-[acyl-carrier protein] + octanoyl-[acyl-carrier protein]  (intracellular)
   Genes: SG1925 or SG2408
   KEGG R04960

41. Malonyl-CoA:[acyl-carrier-protein] S-malonyltransferase, EC 2.3.1.0, 2.3.1.39, 2.3.1.85, 2.3.1.86
   CoA + carboxyacetyl-[acyl-carrier protein] <-> malonyl-CoA(5-) + holo-[acyl-carrier protein]  (intracellular)
   Genes: SG1928
   KEGG R01626

42. Acetyl-CoA:carbon-dioxide ligase (ADP-forming), EC 6.4.1.2
   H(+) + malonyl-CoA(5-) + ADP + phosphate <-> acetyl-CoA(4-) + ATP + bicarbonate  (intracellular)
   Genes: SG0236 or SG2396 or SG3270 or SG3271
   KEGG R00742

43. Palmitate:CoA ligase (AMP-forming), EC 6.2.1.12, 6.2.1.3
   diphosphate(3-) + AMP + palmitoyl-CoA <-> palmitate + CoA + ATP  (intracellular)
   Genes: SG1299 or MetaCyc_GH9O_1395_MONOMER
   KEGG R01280

Subsystem: Fatty acid biosynthesis